Nucleotide Salvage Pathway in Escherichia coli (genome 562.28435)
Subsystem of BiGGr 562_28435, a genome-scale metabolic model of Escherichia coli (genome 562.28435). It holds 150 reactions and 99 genes.

- ADP-D-ribose(2-) + water -> adenosine 5'-monophosphate(2-) + 2 hydron + D-ribofuranose 5-phosphate(2-) in the cytosol. ADPribose diphosphatase, encoded by DFLGBDMJ_02678 or DFLGBDMJ_03038.
- adenosine 5'-monophosphate(2-) + ITP(4-) <-> ADP(3-) + IDP(3-) in the cytosol. adentylate kinase (ITP), encoded by DFLGBDMJ_01203.
- ATP(4-) + dGDP(3-) <-> ADP(3-) + dGTP(4-) in the cytosol. nucleoside-diphosphate kinase (ATP:dGDP) (EC 2.7.4.6), encoded by DFLGBDMJ_01203 or DFLGBDMJ_03601.
- ATP(4-) + dUDP(3-) <-> ADP(3-) + dUTP(4-) in the cytosol. nucleoside-diphosphate kinase (ATP:dUDP) (EC 2.7.4.6), encoded by DFLGBDMJ_01203 or DFLGBDMJ_03601.
- ATP(4-) + dADP(3-) <-> ADP(3-) + dATP(4-) in the cytosol. nucleoside-diphosphate kinase (ATP:dADP) (EC 2.7.4.6), encoded by DFLGBDMJ_01203 or DFLGBDMJ_03601.
- Reduced thioredoxin + ADP(3-) -> Oxidized thioredoxin + dADP(3-) + water in the cytosol. Ribonucleoside-diphosphate reductase (ADP), encoded by (DFLGBDMJ_03537 and (DFLGBDMJ_03861 and DFLGBDMJ_03860)) or (DFLGBDMJ_02293 and (DFLGBDMJ_03861 and DFLGBDMJ_03860)).
- ATP(4-) + 2'-deoxyadenosine 5'-monophosphate(2-) <-> ADP(3-) + dADP(3-) in the cytosol. deoxyadenylate kinase (EC 2.7.4.11, 2.7.4.13, 2.7.4.3), encoded by DFLGBDMJ_01203.
- ATP(4-) + uridine 5'-monophosphate(2-) <-> ADP(3-) + UDP(3-) in the cytosol. UMP kinase (EC 2.7.4.14, 2.7.4.22, 2.7.4.4), encoded by DFLGBDMJ_00748 or DFLGBDMJ_01511.
- ATP(4-) + dCDP(3-) <-> ADP(3-) + dCTP(4-) in the cytosol. nucleoside-diphosphate kinase (ATP:dCDP) (EC 2.7.4.6), encoded by DFLGBDMJ_01203 or DFLGBDMJ_03601.
- adenosine 5'-monophosphate(2-) + ATP(4-) <-> 2 ADP(3-) in the cytosol. adenylate kinase (EC 2.7.4.3), encoded by DFLGBDMJ_01203.
- ATP(4-) + UDP(3-) <-> ADP(3-) + UTP(4-) in the cytosol. nucleoside-diphosphate kinase (ATP:UDP) (EC 2.7.4.6), encoded by DFLGBDMJ_01203 or DFLGBDMJ_03601.
- ATP(4-) + CDP(3-) <-> ADP(3-) + CTP(4-) in the cytosol. nucleoside-diphosphate kinase (ATP:CDP) (EC 2.7.4.6), encoded by DFLGBDMJ_03601 or DFLGBDMJ_01203.
- ATP(4-) + dTDP(3-) <-> ADP(3-) + dTTP(4-) in the cytosol. nucleoside-diphosphate kinase (ATP:dTDP) (EC 2.7.4.6), encoded by DFLGBDMJ_01203 or DFLGBDMJ_03601.
- ATP(4-) + 2'-deoxyguanosine 5'-monophosphate(2-) <-> ADP(3-) + dGDP(3-) in the cytosol. deoxyguanylate kinase (dGMP:ATP) (EC 2.7.4.12, 2.7.4.13, 2.7.4.8), encoded by DFLGBDMJ_02421.
- ATP(4-) + dTMP(2-) <-> ADP(3-) + dTDP(3-) in the cytosol. dTMP kinase (EC 2.7.4.12, 2.7.4.13, 2.7.4.9), encoded by DFLGBDMJ_00566.
- ATP(4-) + GDP(3-) <-> ADP(3-) + GTP(4-) in the cytosol. nucleoside-diphosphate kinase (ATP:GDP) (EC 2.7.4.6), encoded by DFLGBDMJ_01203 or DFLGBDMJ_03601.
- adenosine 5'-monophosphate(2-) + GTP(4-) <-> ADP(3-) + GDP(3-) in the cytosol. adentylate kinase (GTP) (EC 2.7.4.10, 2.7.4.4), encoded by DFLGBDMJ_01203.
- ATP(4-) + cytidine 5'-monophosphate(2-) <-> ADP(3-) + CDP(3-) in the cytosol. cytidylate kinase (CMP) (EC 2.7.4.14, 2.7.4.25), encoded by DFLGBDMJ_00748.
- ATP(4-) + 2'-deoxycytosine 5'-monophosphate(2-) <-> ADP(3-) + dCDP(3-) in the cytosol. cytidylate kinase (dCMP) (EC 2.7.4.13, 2.7.4.14, 2.7.4.25), encoded by DFLGBDMJ_00748.
- ATP(4-) + guanosine 5'-monophosphate(2-) <-> ADP(3-) + GDP(3-) in the cytosol. guanylate kinase (GMP:ATP) (EC 2.7.4.8), encoded by DFLGBDMJ_02421.
- Glutaredoxin (reduced) + ADP(3-) -> Glutaredoxin (oxidized) + dADP(3-) + water in the cytosol. Ribonucleoside-diphosphate reductase (ADP) (glutaredoxin), encoded by ((DFLGBDMJ_03406 and DFLGBDMJ_03405) and DFLGBDMJ_00599) or ((DFLGBDMJ_03406 and DFLGBDMJ_03405) and DFLGBDMJ_02456) or (DFLGBDMJ_00809 and (DFLGBDMJ_03406 and DFLGBDMJ_03405)) or ((DFLGBDMJ_03406 and DFLGBDMJ_03405) and DFLGBDMJ_04459).
- GDP(3-) + water -> guanosine 5'-monophosphate(2-) + hydron + hydrogenphosphate in the cytosol. nucleoside-diphosphatase (GDP) (EC 3.6.1.42, 3.6.1.5, 3.6.1.6), encoded by DFLGBDMJ_00532 or DFLGBDMJ_02452.
- guanosine 5'-monophosphate(2-) + water -> guanosine + hydrogenphosphate in the cytosol. 5'-nucleotidase (GMP) (EC 3.1.3.5), encoded by DFLGBDMJ_03336 or DFLGBDMJ_02676 or DFLGBDMJ_03464 or DFLGBDMJ_01035.
- guanosine + hydrogenphosphate <-> guanine + alpha-D-ribose 1-phosphate(2-) in the cytosol. purine-nucleoside phosphorylase (Guanosine) (EC 2.4.2.1, 2.4.2.15), encoded by DFLGBDMJ_01698.
- guanine + water + hydron -> ammonium + 7H-xanthine in the cytosol. guanine deaminase (EC 3.5.4.3), encoded by DFLGBDMJ_03187.
- 5-O-phosphonato-alpha-D-ribofuranosyl diphosphate(5-) + 7H-xanthine -> diphosphate(3-) + 5'-xanthylate(2-) in the cytosol. xanthine phosphoribosyltransferase (EC 2.4.2.22, 2.4.2.8), encoded by DFLGBDMJ_01434.
- ATP(4-) + hydron + nicotinate D-ribonucleotide(2-) <-> deamido-NAD(2-) + diphosphate(3-) in the cytosol. nicotinate-nucleotide adenylyltransferase (EC 2.7.7.1, 2.7.7.18), encoded by DFLGBDMJ_01061.
- water + 5'-xanthylate(2-) -> hydrogenphosphate + xanthosine in the cytosol. 5'-nucleotidase (XMP) (EC 3.1.3.5), encoded by DFLGBDMJ_03336.
- water + xanthosine -> D-ribofuranose + 7H-xanthine in the cytosol. Xanthosine hydrolase (EC 3.2.2.1), encoded by DFLGBDMJ_01649.
- water + NAD(1-) + 7H-xanthine -> hydron + NADH(2-) + 7H-purine-2,6,8-triol in the cytosol. xanthine dehydrogenase (EC 1.17.1.4), encoded by DFLGBDMJ_03204 and DFLGBDMJ_03203 and DFLGBDMJ_03202.
- adenosine + water + hydron -> inosine + ammonium in the cytosol. Adenosine deaminase (EC 3.5.4.4), encoded by DFLGBDMJ_04491.
- inosine + hydrogenphosphate <-> hypoxanthine + alpha-D-ribose 1-phosphate(2-) in the cytosol. purine-nucleoside phosphorylase (Inosine) (EC 2.4.2.1, 2.4.2.15), encoded by DFLGBDMJ_01698.
- hypoxanthine + 5-O-phosphonato-alpha-D-ribofuranosyl diphosphate(5-) -> IMP(2-) + diphosphate(3-) in the cytosol. hypoxanthine phosphoribosyltransferase (Hypoxanthine) (EC 2.4.2.8), encoded by DFLGBDMJ_01434 or DFLGBDMJ_01557.
- water + IMP(2-) -> inosine + hydrogenphosphate in the cytosol. 5'-nucleotidase (IMP) (EC 3.1.3.5, 3.1.3.99), encoded by DFLGBDMJ_03336 or DFLGBDMJ_02676.
- ATP(4-) + inosine -> ADP(3-) + hydron + IMP(2-) in the cytosol. insosine kinase (EC 2.7.1.73), encoded by DFLGBDMJ_01200.
- 2'-deoxyadenosine + water + hydron -> 2'-deoxyinosine + ammonium in the cytosol. Deoxyadenosine deaminase (EC 3.5.4.4), encoded by DFLGBDMJ_04491.
- 2'-deoxyinosine + hydrogenphosphate <-> 2-deoxy-alpha-D-ribose 1-phosphate(2-) + hypoxanthine in the cytosol. purine-nucleoside phosphorylase (Deoxyinosine) (EC 2.4.2.1, 2.4.2.4), encoded by DFLGBDMJ_01698.
- 2'-deoxyuridine + hydrogenphosphate <-> 2-deoxy-alpha-D-ribose 1-phosphate(2-) + uracil in the cytosol. deoxyuridine phosphorylase, encoded by DFLGBDMJ_01700 or DFLGBDMJ_01698.
- hydrogenphosphate + thymidine <-> 2-deoxy-alpha-D-ribose 1-phosphate(2-) + thymine in the cytosol. thymidine phosphorylase (EC 2.4.2.2, 2.4.2.4), encoded by DFLGBDMJ_01700.
- 2'-deoxyadenosine + hydrogenphosphate <-> 2-deoxy-alpha-D-ribose 1-phosphate(2-) + adenine in the cytosol. purine-nucleoside phosphorylase (Deoxyadenosine), encoded by DFLGBDMJ_01698.
- 2'-deoxyguanosine + hydrogenphosphate <-> 2-deoxy-alpha-D-ribose 1-phosphate(2-) + guanine in the cytosol. purine-nucleoside phosphorylase (Deoxyguanosine) (EC 2.4.2.1, 2.4.2.4), encoded by DFLGBDMJ_01698.
- guanine + 5-O-phosphonato-alpha-D-ribofuranosyl diphosphate(5-) -> guanosine 5'-monophosphate(2-) + diphosphate(3-) in the cytosol. guanine phosphoribosyltransferase (EC 2.4.2.22, 2.4.2.7, 2.4.2.8), encoded by DFLGBDMJ_01557 or DFLGBDMJ_01434.
- adenosine + hydrogenphosphate <-> adenine + alpha-D-ribose 1-phosphate(2-) in the cytosol. purine-nucleoside phosphorylase (Adenosine) (EC 2.4.2.1), encoded by DFLGBDMJ_01698.
- adenine + 5-O-phosphonato-alpha-D-ribofuranosyl diphosphate(5-) -> adenosine 5'-monophosphate(2-) + diphosphate(3-) in the cytosol. adenine phosphoribosyltransferase (EC 2.4.2.7, 2.4.2.8), encoded by DFLGBDMJ_01208.
- adenosine 5'-monophosphate(2-) + water -> adenosine + hydrogenphosphate in the cytosol. 5'-nucleotidase (AMP) (EC 3.1.3.5), encoded by DFLGBDMJ_03336 or DFLGBDMJ_03464 or DFLGBDMJ_02676 or DFLGBDMJ_01035.
- adenosine + ATP(4-) -> ADP(3-) + adenosine 5'-monophosphate(2-) + hydron in the cytosol. adenosine kinase (EC 2.7.1.20, 2.7.1.74), encoded by DFLGBDMJ_01203.
- adenosine 5'-monophosphate(2-) + water -> adenine + D-ribofuranose 5-phosphate(2-) in the cytosol. AMP nucleosidase (EC 3.2.2.4), encoded by DFLGBDMJ_04118.
- adenine + water + hydron -> hypoxanthine + ammonium in the cytosol. adenine deaminase (EC 3.5.4.2), encoded by DFLGBDMJ_02402.
- water + hypoxanthine + NAD(1-) -> hydron + NADH(2-) + 7H-xanthine in the cytosol. hypoxanthine dehydrogenase (EC 1.17.1.4), encoded by DFLGBDMJ_03204 and DFLGBDMJ_03203 and DFLGBDMJ_03202.
- cytidine + water + hydron -> ammonium + uridine in the cytosol. cytidine deaminase (EC 3.5.4.5), encoded by DFLGBDMJ_03952.
- hydrogenphosphate + uridine <-> alpha-D-ribose 1-phosphate(2-) + uracil in the cytosol. pyrimidine-nucleoside phosphorylase (uracil) (EC 2.4.2.2, 2.4.2.3), encoded by DFLGBDMJ_02238.
- hydrogenphosphate + xanthosine <-> alpha-D-ribose 1-phosphate(2-) + 7H-xanthine in the cytosol. purine-nucleoside phosphorylase (Xanthosine) (EC 2.4.2.-, 2.4.2.1), encoded by GAP.
- 5-O-phosphonato-alpha-D-ribofuranosyl diphosphate(5-) + uracil -> diphosphate(3-) + uridine 5'-monophosphate(2-) in the cytosol. uracil phosphoribosyltransferase (EC 2.4.2.9), encoded by DFLGBDMJ_03622.
- water + uridine 5'-monophosphate(2-) -> hydrogenphosphate + uridine in the cytosol. 5'-nucleotidase (UMP) (EC 3.1.3.5), encoded by DFLGBDMJ_03336 or DFLGBDMJ_01709 or DFLGBDMJ_01035.
- ATP(4-) + uridine -> ADP(3-) + hydron + uridine 5'-monophosphate(2-) in the cytosol. uridine kinase (ATP:Uridine), encoded by DFLGBDMJ_04026.
- 2'-deoxycytidine + water + hydron -> 2'-deoxyuridine + ammonium in the cytosol. deoxycytidine deaminase (EC 3.5.4.5), encoded by DFLGBDMJ_03952.
- ATP(4-) + 2'-deoxyuridine -> ADP(3-) + dUMP(2-) + hydron in the cytosol. deoxyuridine kinase (ATP:Deoxyuridine) (EC 2.7.1.145, 2.7.1.21), encoded by DFLGBDMJ_00417.
- dUMP(2-) + (6R)-5,10-methylenetetrahydrofolate(2-) -> dihydrofolate(2-) + dTMP(2-) in the cytosol. thymidylate synthase (EC 2.1.1.45), encoded by DFLGBDMJ_03254.
- dTMP(2-) + water -> hydrogenphosphate + thymidine in the cytosol. 5'-nucleotidase (dTMP) (EC 3.1.3.35, 3.1.3.5, 3.1.3.89), encoded by DFLGBDMJ_03336 or DFLGBDMJ_01709 or DFLGBDMJ_03806 or DFLGBDMJ_03464.
- ATP(4-) + thymidine -> ADP(3-) + dTMP(2-) + hydron in the cytosol. thymidine kinase (ATP:thymidine) (EC 2.7.1.145, 2.7.1.21), encoded by DFLGBDMJ_00417.
- dCTP(4-) + water + hydron -> dUTP(4-) + ammonium in the cytosol. dCTP deaminase (EC 3.5.4.13), encoded by DFLGBDMJ_04027.
- dUTP(4-) + water -> dUMP(2-) + hydron + diphosphate(3-) in the cytosol. dUTP diphosphatase (EC 3.6.1.-, 3.6.1.23, 3.6.1.9), encoded by DFLGBDMJ_02429 or DFLGBDMJ_03844.
- dUMP(2-) + water -> 2'-deoxyuridine + hydrogenphosphate in the cytosol. 5'-nucleotidase (dUMP) (EC 3.1.3.5, 3.1.3.89), encoded by DFLGBDMJ_03336 or DFLGBDMJ_01709 or DFLGBDMJ_03806 or DFLGBDMJ_03464.
- cytosine + water + hydron -> ammonium + uracil in the cytosol. Cytosine deaminase (EC 3.5.4.1), encoded by DFLGBDMJ_01332.
- 5,6-dihydrouracil + NAD(1-) <-> hydron + NADH(2-) + uracil in the cytosol. dihydrouracil dehydrogenase (NAD) (EC 1.3.1.1), encoded by DFLGBDMJ_03948 and DFLGBDMJ_03949.
- (Z)-3-aminoacrylate + water + hydron -> 3-oxopropanoate + ammonium in the cytosol. 3-aminoacrylate hydrolase (EC 3.5.1.-), encoded by DFLGBDMJ_00647.
- hydron + 3-oxopropanoate + NADPH(4-) -> 3-hydroxypropionate + NADP(3-) in the cytosol. malonic semialdehyde reductase (EC 1.1.1.-, 1.1.1.298), encoded by DFLGBDMJ_00648 or DFLGBDMJ_04576.
- 2 Flavodoxin reduced + ATP(4-) + 2 hydron -> 2 Flavodoxin semi oxidized + dATP(4-) + water in the cytosol. Ribonucleoside-triphosphate reductase (ATP) (flavodoxin), encoded by (DFLGBDMJ_02145 and DFLGBDMJ_01026 and DFLGBDMJ_01823 and DFLGBDMJ_01824) or (DFLGBDMJ_02145 and DFLGBDMJ_03175 and DFLGBDMJ_01823 and DFLGBDMJ_01824) or (DFLGBDMJ_01026 and DFLGBDMJ_01823) or (DFLGBDMJ_03175 and DFLGBDMJ_01823).
- dATP(4-) + water -> 2'-deoxyadenosine 5'-monophosphate(2-) + hydron + diphosphate(3-) in the cytosol. Nucleoside triphosphate pyrophosphorylase (datp) (EC 3.6.1.19, 3.6.1.9), encoded by DFLGBDMJ_04241 or DFLGBDMJ_03301.
- 2'-deoxyadenosine 5'-monophosphate(2-) + water -> 2'-deoxyadenosine + hydrogenphosphate in the cytosol. 5'-nucleotidase (dAMP) (EC 3.1.3.5, 3.1.3.89), encoded by DFLGBDMJ_03336 or DFLGBDMJ_03806 or DFLGBDMJ_03464.
- 2 Flavodoxin reduced + GTP(4-) + 2 hydron -> 2 Flavodoxin semi oxidized + dGTP(4-) + water in the cytosol. Ribonucleoside-triphosphate reductase (GTP) (flavodoxin), encoded by (DFLGBDMJ_02145 and DFLGBDMJ_03175 and DFLGBDMJ_01823 and DFLGBDMJ_01824) or (DFLGBDMJ_03175 and DFLGBDMJ_01823) or (DFLGBDMJ_02145 and DFLGBDMJ_01026 and DFLGBDMJ_01823 and DFLGBDMJ_01824) or (DFLGBDMJ_01026 and DFLGBDMJ_01823).
- dGTP(4-) + water -> 2'-deoxyguanosine 5'-monophosphate(2-) + hydron + diphosphate(3-) in the cytosol. Nucleoside triphosphate pyrophosphorylase (dgtp) (EC 3.6.1.-, 3.6.1.19, 3.6.1.9), encoded by DFLGBDMJ_01581 or DFLGBDMJ_03301.
- 2'-deoxyguanosine 5'-monophosphate(2-) + water -> 2'-deoxyguanosine + hydrogenphosphate in the cytosol. 5'-nucleotidase (dGMP) (EC 3.1.3.5, 3.1.3.89), encoded by DFLGBDMJ_03336 or DFLGBDMJ_03806 or DFLGBDMJ_02676 or DFLGBDMJ_03464.
- 2 Flavodoxin reduced + CTP(4-) + 2 hydron -> 2 Flavodoxin semi oxidized + dCTP(4-) + water in the cytosol. Ribonucleoside-triphosphate reductase (CTP) (flavodoxin), encoded by (DFLGBDMJ_02145 and DFLGBDMJ_01026 and DFLGBDMJ_01823 and DFLGBDMJ_01824) or (DFLGBDMJ_02145 and DFLGBDMJ_03175 and DFLGBDMJ_01823 and DFLGBDMJ_01824) or (DFLGBDMJ_03175 and DFLGBDMJ_01823) or (DFLGBDMJ_01026 and DFLGBDMJ_01823).
- dCTP(4-) + water -> 2'-deoxycytosine 5'-monophosphate(2-) + hydron + diphosphate(3-) in the cytosol. Nucleoside triphosphate pyrophosphorylase (dctp) (EC 3.6.1.12, 3.6.1.65, 3.6.1.9), encoded by DFLGBDMJ_03844 or DFLGBDMJ_03301 or DFLGBDMJ_04353.
- 2'-deoxycytosine 5'-monophosphate(2-) + water -> 2'-deoxycytidine + hydrogenphosphate in the cytosol. 5'-nucleotidase (dCMP) (EC 3.1.3.5, 3.1.3.89), encoded by DFLGBDMJ_03336 or DFLGBDMJ_03806 or DFLGBDMJ_03464.
- 2 Flavodoxin reduced + 2 hydron + UTP(4-) -> 2 Flavodoxin semi oxidized + dUTP(4-) + water in the cytosol. Ribonucleoside-triphosphate reductase (UTP) (flavodoxin), encoded by (DFLGBDMJ_02145 and DFLGBDMJ_01026 and DFLGBDMJ_01823 and DFLGBDMJ_01824) or (DFLGBDMJ_02145 and DFLGBDMJ_03175 and DFLGBDMJ_01823 and DFLGBDMJ_01824) or (DFLGBDMJ_01026 and DFLGBDMJ_01823) or (DFLGBDMJ_03175 and DFLGBDMJ_01823).
- CDP(3-) + hydron + phosphonatoenolpyruvate -> CTP(4-) + pyruvate in the cytosol. Pyruvate Kinase (Anaerobic, CTP forming) (EC 2.7.1.40), encoded by DFLGBDMJ_04252.
- CTP(4-) + water -> cytidine 5'-monophosphate(2-) + hydron + diphosphate(3-) in the cytosol. Nucleoside triphosphate pyrophosphorylase (ctp) (EC 3.6.1.65, 3.6.1.8, 3.6.1.9), encoded by DFLGBDMJ_04353 or DFLGBDMJ_03301.
- cytidine 5'-monophosphate(2-) + water -> cytidine + hydrogenphosphate in the cytosol. 5'-nucleotidase (CMP) (EC 3.1.3.5, 3.1.3.91), encoded by DFLGBDMJ_03336 or DFLGBDMJ_01035.
- cytidine + GTP(4-) -> cytidine 5'-monophosphate(2-) + GDP(3-) + hydron in the cytosol. cytidine kinase (GTP), encoded by DFLGBDMJ_04026.
- cytidine 5'-monophosphate(2-) + water -> cytosine + D-ribofuranose 5-phosphate(2-) in the cytosol. CMP nucleosidase (EC 3.2.2.10), no gene assigned.
- Glutaredoxin (reduced) + GDP(3-) -> Glutaredoxin (oxidized) + dGDP(3-) + water in the cytosol. Ribonucleoside-diphosphate reductase (GDP) (glutaredoxin), encoded by (DFLGBDMJ_00809 and (DFLGBDMJ_03406 and DFLGBDMJ_03405)) or ((DFLGBDMJ_03406 and DFLGBDMJ_03405) and DFLGBDMJ_00599) or ((DFLGBDMJ_03406 and DFLGBDMJ_03405) and DFLGBDMJ_04459) or ((DFLGBDMJ_03406 and DFLGBDMJ_03405) and DFLGBDMJ_02456).
- Reduced thioredoxin + GDP(3-) -> Oxidized thioredoxin + dGDP(3-) + water in the cytosol. Ribonucleoside-diphosphate reductase (GDP), encoded by (DFLGBDMJ_02293 and (DFLGBDMJ_03861 and DFLGBDMJ_03860)) or (DFLGBDMJ_03537 and (DFLGBDMJ_03861 and DFLGBDMJ_03860)).
- GDP(3-) + hydron + phosphonatoenolpyruvate -> GTP(4-) + pyruvate in the cytosol. Pyruvate Kinase (Anaerobic, GTP forming) (EC 2.7.1.40), encoded by DFLGBDMJ_04252.
- GTP(4-) + uridine -> GDP(3-) + hydron + uridine 5'-monophosphate(2-) in the cytosol. uridine kinase (GTP:Uridine) (EC 2.7.1.48), encoded by DFLGBDMJ_04026.
- 2 ATP(4-) + hydron -> P(1),P(4)-bis(5'-adenosyl) tetraphosphate(4-) + diphosphate(3-) in the cytosol. Ap4A synthetase (EC 2.7.7), encoded by DFLGBDMJ_01929.
- P(1),P(4)-bis(5'-adenosyl) tetraphosphate(4-) + water -> 2 ADP(3-) + 2 hydron in the cytosol. Ap4A hydrolase (EC 3.6.1.41), encoded by DFLGBDMJ_01630.
- hydron + phosphonatoenolpyruvate + UDP(3-) -> pyruvate + UTP(4-) in the cytosol. Pyruvate Kinase (Anaerobic, UTP forming) (EC 2.7.1.40), encoded by DFLGBDMJ_04252.
- water + UTP(4-) -> hydron + diphosphate(3-) + uridine 5'-monophosphate(2-) in the cytosol. Nucleoside triphosphate pyrophosphorylase (utp) (EC 3.6.1.8, 3.6.1.9), encoded by DFLGBDMJ_03301 or DFLGBDMJ_02829.
- dTDP(3-) + hydron + phosphonatoenolpyruvate -> dTTP(4-) + pyruvate in the cytosol. Pyruvate Kinase (Anaerobic, dTTP forming), encoded by DFLGBDMJ_04252.
- dTTP(4-) + water -> dTMP(2-) + hydron + diphosphate(3-) in the cytosol. Nucleoside triphosphate pyrophosphorylase (dttp) (EC 3.6.1.19, 3.6.1.9), encoded by DFLGBDMJ_03301 or DFLGBDMJ_03844 or DFLGBDMJ_02829.
- hydron + NADH(2-) + dioxygen + uracil -> NAD(1-) + ureidoperacrylic acid in the cytosol. pyrimidine oxygenase, encoded by DFLGBDMJ_00649 and DFLGBDMJ_00644.
- water + ureidoperacrylic acid -> carbamate + hydron + (Z)-3-aminoperacrylic acid in the cytosol. peroxyureidoacrylate hydrolase (EC 3.5.1.110), encoded by DFLGBDMJ_00645.
- carbamate + 2 hydron -> carbon dioxide + ammonium in the cytosol. carbamate deaminase (EC 3.5.1.110, 4.2.1.104), encoded by GAP.
- dATP(4-) + water + hydron -> dITP(4-) + ammonium in the cytosol. dATP amine hydrolysis (spontaneous), encoded by GAP.
- dITP(4-) + water -> 2'-deoxyinosine 5'-phosphate(2-) + hydron + diphosphate(3-) in the cytosol. Nucleoside triphosphate pyrophosphorylase (ditp) (EC 3.6.1.-, 3.6.1.66), encoded by DFLGBDMJ_03120.
- 2'-deoxyinosine 5'-phosphate(2-) + water -> 2'-deoxyinosine + hydrogenphosphate in the cytosol. 5'-nucleotidase (dIMP), encoded by DFLGBDMJ_03336 or DFLGBDMJ_03806 or DFLGBDMJ_02676 or DFLGBDMJ_03464.
- ATP(4-) + water + hydron -> ITP(4-) + ammonium in the cytosol. ATP amine hydrolysis (spontaneous) (EC 3.5.4.17, 3.5.4.18), encoded by GAP.
- water + ITP(4-) -> hydron + IMP(2-) + diphosphate(3-) in the cytosol. Nucleoside triphosphate pyrophosphorylase (itp), encoded by DFLGBDMJ_03120.
- GTP(4-) + water + hydron -> ammonium + XTP(4-) in the cytosol. GTP amine hydrolysis (spontaneous), encoded by GAP.
- water + XTP(4-) -> hydron + diphosphate(3-) + 5'-xanthylate(2-) in the cytosol. Nucleoside triphosphate pyrophosphorylase (xtp), encoded by DFLGBDMJ_03120.
- water + XTP(4-) -> hydron + hydrogenphosphate + XDP(3-) in the cytosol. nucleoside-triphosphatase (XTP) (EC 3.6.1), encoded by DFLGBDMJ_01687.
- water + ITP(4-) -> hydron + IDP(3-) + hydrogenphosphate in the cytosol. nucleoside-triphosphatase (ITP) (EC 3.6.1, 3.6.1.5), encoded by DFLGBDMJ_01897 or DFLGBDMJ_01687.
- dITP(4-) + water -> 2'-deoxyinosine 5'-diphosphate(3-) + hydron + hydrogenphosphate in the cytosol. nucleoside-triphosphatase (dITP), encoded by DFLGBDMJ_01687.
- NADH(2-) + (Z)-3-aminoperacrylic acid -> (Z)-3-aminoacrylate + water + NAD(1-) in the cytosol. peroxyaminoacrylate reductase, encoded by DFLGBDMJ_00646.
- GTP(4-) + water -> guanosine 5'-monophosphate(2-) + hydron + diphosphate(3-) in the cytosol. Nucleoside triphosphate pyrophosphorylase (gtp), encoded by DFLGBDMJ_01581 or DFLGBDMJ_03301.
- GTP(4-) + water -> guanosine + triphosphate(4-) in the cytosol. Nucleoside triphosphate tripolyhydrolase, encoded by DFLGBDMJ_01521.
- ATP(4-) + guanosine -> ADP(3-) + guanosine 5'-monophosphate(2-) + hydron in the cytosol. guanosine kinase (EC 2.7.1.73), encoded by DFLGBDMJ_01200.
- GTP(4-) + water -> GDP(3-) + hydron + hydrogenphosphate in the cytosol. nucleoside-triphosphatase (GTP) (EC 3.6.1.15, 3.6.1.5, 3.6.5.1), encoded by DFLGBDMJ_01897 or DFLGBDMJ_01743 or DFLGBDMJ_03354 or DFLGBDMJ_03153 or DFLGBDMJ_03920 or DFLGBDMJ_02482 or DFLGBDMJ_01885.
- GTP(4-) -> 3',5'-cyclic GMP(1-) + diphosphate(3-) in the cytosol. guanylate cyclase (EC 4.6.1.1, 4.6.1.2), no gene assigned.
- 3',5'-cyclic GMP(1-) + water -> guanosine 5'-monophosphate(2-) + hydron in the cytosol. 3',5'-cyclic-nucleotide phosphodiesterase (EC 3.1.4.17, 3.1.4.35), encoded by DFLGBDMJ_04651.
- 2 GTP(4-) -> c-di-GMP(2-) + 2 diphosphate(3-) in the cytosol. diguanylate cyclase, encoded by DFLGBDMJ_04786 or DFLGBDMJ_04315 or DFLGBDMJ_04580 or DFLGBDMJ_00630 or DFLGBDMJ_04650.
- ATP(4-) + cytidine -> ADP(3-) + cytidine 5'-monophosphate(2-) + hydron in the cytosol. cytidine kinase (ATP) (EC 2.7.1.213, 2.7.1.48), encoded by DFLGBDMJ_04026.
- CTP(4-) + water -> CDP(3-) + hydron + hydrogenphosphate in the cytosol. nucleoside-triphosphatase (CTP) (EC 3.6.1.15, 3.6.1.5), encoded by DFLGBDMJ_01897.
- CDP(3-) + water -> cytidine 5'-monophosphate(2-) + hydron + hydrogenphosphate in the cytosol. nucleoside-diphosphatase (CDP) (EC 3.6.1.5, 3.6.1.6), encoded by DFLGBDMJ_02452.
- Reduced thioredoxin + CDP(3-) -> Oxidized thioredoxin + dCDP(3-) + water in the cytosol. Ribonucleoside-diphosphate reductase (CDP), encoded by (DFLGBDMJ_02293 and (DFLGBDMJ_03861 and DFLGBDMJ_03860)) or (DFLGBDMJ_03537 and (DFLGBDMJ_03861 and DFLGBDMJ_03860)).
- Glutaredoxin (reduced) + CDP(3-) -> Glutaredoxin (oxidized) + dCDP(3-) + water in the cytosol. Ribonucleoside-diphosphate reductase (CDP) (glutaredoxin), encoded by (DFLGBDMJ_00809 and (DFLGBDMJ_03406 and DFLGBDMJ_03405)) or ((DFLGBDMJ_03406 and DFLGBDMJ_03405) and DFLGBDMJ_02456) or ((DFLGBDMJ_03406 and DFLGBDMJ_03405) and DFLGBDMJ_00599) or ((DFLGBDMJ_03406 and DFLGBDMJ_03405) and DFLGBDMJ_04459).
- dGTP(4-) + water -> 2'-deoxyguanosine + triphosphate(4-) in the cytosol. Nucleoside triphosphate tripolyhydrolase (EC 3.1.5.1), encoded by DFLGBDMJ_01521.
- water + inosine -> hypoxanthine + D-ribofuranose in the cytosol. Inosine hydrolase (EC 3.2.2.1, 3.2.2.2, 3.2.2.8), encoded by DFLGBDMJ_01649.
- water + UDP(3-) -> hydron + hydrogenphosphate + uridine 5'-monophosphate(2-) in the cytosol. nucleoside-diphosphatase (UDP) (EC 3.1.3.2, 3.6.1.5, 3.6.1.6), encoded by DFLGBDMJ_02452.
- Reduced thioredoxin + UDP(3-) -> Oxidized thioredoxin + dUDP(3-) + water in the cytosol. Ribonucleoside-diphosphate reductase (UDP), encoded by (DFLGBDMJ_02293 and (DFLGBDMJ_03861 and DFLGBDMJ_03860)) or ((DFLGBDMJ_03861 and DFLGBDMJ_03860) and DFLGBDMJ_03537).
- Glutaredoxin (reduced) + UDP(3-) -> Glutaredoxin (oxidized) + dUDP(3-) + water in the cytosol. Ribonucleoside-diphosphate reductase (UDP) (glutaredoxin), encoded by (DFLGBDMJ_00809 and (DFLGBDMJ_03406 and DFLGBDMJ_03405)) or ((DFLGBDMJ_03406 and DFLGBDMJ_03405) and DFLGBDMJ_02456) or ((DFLGBDMJ_03406 and DFLGBDMJ_03405) and DFLGBDMJ_04459) or ((DFLGBDMJ_03406 and DFLGBDMJ_03405) and DFLGBDMJ_00599).
- P(1),P(5)-bis(5'-adenosyl) pentaphosphate(5-) + water -> ADP(3-) + ATP(4-) + 2 hydron in the cytosol. Ap5A hydrolase (EC 3.6.1.61), encoded by DFLGBDMJ_01630.
- ATP(4-) + water -> adenosine 5'-monophosphate(2-) + hydron + diphosphate(3-) in the cytosol. Nucleoside triphosphate pyrophosphorylase (atp) (EC 3.6.1.8, 3.6.1.9), encoded by DFLGBDMJ_03301 or DFLGBDMJ_00753.
- ATP(4-) -> 3',5'-cyclic AMP(1-) + diphosphate(3-) in the cytosol. adenylate cyclase (EC 4.6.1.1), encoded by DFLGBDMJ_02267.
- 3',5'-cyclic AMP(1-) + water -> adenosine 5'-monophosphate(2-) + hydron in the cytosol. 3',5'-cyclic-nucleotide phosphodiesterase (EC 3.1.4.17, 3.1.4.53), encoded by DFLGBDMJ_04651 or DFLGBDMJ_03040.
- P(1),P(4)-bis(5'-guanosyl) tetraphosphate(4-) + water -> 2 GDP(3-) + 2 hydron in the cytosol. Gp4G hydrolase, encoded by DFLGBDMJ_01630.
- GTP(4-) + water -> GDP(3-) + hydron + hydrogenphosphate in the periplasm. nucleoside-triphosphatase (GTP) (periplasm) (EC 3.6.1.15, 3.6.1.5, 3.6.5.1), encoded by DFLGBDMJ_00676.
- 2'-deoxyguanosine 5'-monophosphate(2-) + water -> 2'-deoxyguanosine + hydrogenphosphate in the periplasm. 5'-nucleotidase (dGMP) (EC 3.1.3.5, 3.1.3.89), encoded by DFLGBDMJ_02010 or DFLGBDMJ_01197.
- 2',3'-cyclic UMP(1-) + water -> 3'-UMP(2-) + hydron in the periplasm. 2',3'-cyclic-nucleotide phosphodiesterase (UMP) (periplasm) (EC 3.1.4.16), encoded by DFLGBDMJ_01843.
- 3'-UMP(2-) + water -> hydrogenphosphate + uridine in the periplasm. 3'-nucleotidase (UMP) (periplasm) (EC 3.1.3.6), encoded by DFLGBDMJ_01843 or DFLGBDMJ_01293.
- 2',3'-cyclic CMP(1-) + water -> 3'-CMP(2-) + hydron in the periplasm. 2',3'-cyclic-nucleotide phosphodiesterase (CMP) (periplasm) (EC 3.1.4.16), encoded by DFLGBDMJ_01843.
- 3'-CMP(2-) + water -> cytidine + hydrogenphosphate in the periplasm. 3'-nucleotidase (CMP) (periplasm) (EC 3.1.3.6), encoded by DFLGBDMJ_01843 or DFLGBDMJ_01293 or DFLGBDMJ_01293.
- 2',3'-cyclic GMP(1-) + water -> guanosine 3'-monophosphate(2-) + hydron in the periplasm. 2',3'-cyclic-nucleotide phosphodiesterase (GMP) (periplasm) (EC 3.1.4.16), encoded by DFLGBDMJ_01843.
- guanosine 3'-monophosphate(2-) + water -> guanosine + hydrogenphosphate in the periplasm. 3'-nucleotidase (GMP) (periplasm) (EC 3.1.3.6), encoded by DFLGBDMJ_01843 or DFLGBDMJ_01293.
- water + 5'-xanthylate(2-) -> hydrogenphosphate + xanthosine in the periplasm. 5'-nucleotidase (XMP) (EC 3.1.3.5), encoded by DFLGBDMJ_02010 or DFLGBDMJ_01197.
- dUMP(2-) + water -> 2'-deoxyuridine + hydrogenphosphate in the periplasm. 5'-nucleotidase (dUMP) (EC 3.1.3.5, 3.1.3.89), encoded by DFLGBDMJ_01197 or DFLGBDMJ_02010.
- water + uridine 5'-monophosphate(2-) -> hydrogenphosphate + uridine in the periplasm. 5'-nucleotidase (UMP) (EC 3.1.3.5), encoded by DFLGBDMJ_02010 or DFLGBDMJ_01197 or DFLGBDMJ_01293.
- 2'-deoxycytosine 5'-monophosphate(2-) + water -> 2'-deoxycytidine + hydrogenphosphate in the periplasm. 5'-nucleotidase (dCMP) (EC 3.1.3.5, 3.1.3.89), encoded by DFLGBDMJ_01197 or DFLGBDMJ_02010.
- cytidine 5'-monophosphate(2-) + water -> cytidine + hydrogenphosphate in the periplasm. 5'-nucleotidase (CMP) (EC 3.1.3.5, 3.1.3.91), encoded by DFLGBDMJ_01197 or DFLGBDMJ_02010 or DFLGBDMJ_01293.
- dTMP(2-) + water -> hydrogenphosphate + thymidine in the periplasm. 5'-nucleotidase (dTMP) (EC 3.1.3.35, 3.1.3.5, 3.1.3.89), encoded by DFLGBDMJ_02010 or DFLGBDMJ_01197.
- 2'-deoxyadenosine 5'-monophosphate(2-) + water -> 2'-deoxyadenosine + hydrogenphosphate in the periplasm. 5'-nucleotidase (dAMP) (EC 3.1.3.5, 3.1.3.89), encoded by DFLGBDMJ_01197 or DFLGBDMJ_02010.
- adenosine 5'-monophosphate(2-) + water -> adenosine + hydrogenphosphate in the periplasm. 5'-nucleotidase (AMP) (EC 3.1.3.5), encoded by DFLGBDMJ_01197 or DFLGBDMJ_02010 or DFLGBDMJ_01293.
- guanosine 5'-monophosphate(2-) + water -> guanosine + hydrogenphosphate in the periplasm. 5'-nucleotidase (GMP) (EC 3.1.3.5), encoded by DFLGBDMJ_01197 or DFLGBDMJ_02010 or DFLGBDMJ_01293.
- 2'-deoxyinosine 5'-phosphate(2-) + water -> 2'-deoxyinosine + hydrogenphosphate in the periplasm. 5'-nucleotidase (dIMP) (periplasm), encoded by DFLGBDMJ_01197 or DFLGBDMJ_02010.
- 2',3'-cyclic AMP(1-) + water -> 3'-AMP(2-) + hydron in the periplasm. 2',3'-cyclic-nucleotide phosphodiesterase (AMP) (periplasm) (EC 3.1.4.16), encoded by DFLGBDMJ_01843.
- 3'-AMP(2-) + water -> adenosine + hydrogenphosphate in the periplasm. 3'-nucleotidase (AMP) (periplasm) (EC 3.1.3.6), encoded by DFLGBDMJ_01843 or DFLGBDMJ_01293.
- water + IMP(2-) -> inosine + hydrogenphosphate in the periplasm. 5'-nucleotidase (IMP) (EC 3.1.3.5, 3.1.3.99), encoded by DFLGBDMJ_01197 or DFLGBDMJ_02010.
- pGpG(3-) + water -> 2 guanosine 5'-monophosphate(2-) + hydron in the cytosol. linear diguanylate phosphodiesterase, encoded by DFLGBDMJ_00352.